KBase model GCF_000226295.1: Purine metabolism
Organism: Chloracidobacterium thermophilum B
40 reactions and 36 genes.
The model file names no subsystems; reactions are grouped by the subsystem or pathway that their identifiers have in BiGG, VMH, KEGG or MetaCyc, so a group may be only a fragment of its pathway.

1. inosine:phosphate alpha-D-ribosyltransferase, EC 2.4.2.1, 2.4.2.15
   Phosphate + Inosine ⇌ HYXN + Ribose 1-phosphate  (cytosol)
   Genes: CABTHER_RS06530
   KEGG R01863

2. IMP:diphosphate phospho-D-ribosyltransferase, EC 2.4.2.8
   PRPP + HYXN → PPi + H+ + IMP  (cytosol)
   Genes: CABTHER_RS02795
   KEGG R01132

3. IMP:L-aspartate ligase (GDP-forming), EC 6.3.4.4
   GTP + L-Aspartate + IMP → Phosphate + GDP + 2 H+ + Adenylosuccinate  (cytosol)
   Genes: CABTHER_RS11945
   KEGG R01135

4. N6-(1,2-dicarboxyethyl)AMP AMP-lyase (fumarate-forming), EC 4.3.2.2
   Adenylosuccinate → AMP + Fumarate  (cytosol)
   KEGG R01083

5. IMP 1,2-hydrolase (decyclizing), EC 2.1.2.3, 3.5.4.10
   H2O + IMP ⇌ FAICAR  (cytosol)
   Genes: CABTHER_RS02560
   KEGG R01127

6. 10-Formyltetrahydrofolate:5'-phosphoribosyl-5-amino-4-imidazolecarboxamide formyltransferase, EC 2.1.2.3
   10-Formyltetrahydrofolate + AICAR ⇌ Tetrahydrofolate + FAICAR  (cytosol)
   Genes: CABTHER_RS02560
   KEGG R04560

7. 10-Formyltetrahydrofolate:5'-phosphoribosylglycinamide formyltransferase, EC 2.1.2.2
   10-Formyltetrahydrofolate + GAR ⇌ H+ + Tetrahydrofolate + N-Formyl-GAR  (cytosol)
   Genes: CABTHER_RS01825
   KEGG R04325

8. 5'-Phosphoribosylformylglycinamide:L-glutamine amido-ligase (ADP-forming), EC 6.3.5.3
   H2O + ATP + L-Glutamine + N-Formyl-GAR → ADP + Phosphate + L-Glutamate + H+ + 5'-Phosphoribosylformylglycinamidine  (cytosol)
   Genes: CABTHER_RS08050 and CABTHER_RS10970 and CABTHER_RS00445
   KEGG R04463

9. 2-(Formamido)-N1-(5-phosphoribosyl)acetamidine cyclo-ligase (ADP-forming), EC 6.3.3.1
   ATP + 5'-Phosphoribosylformylglycinamidine ⇌ ADP + Phosphate + H+ + AIR  (cytosol)
   Genes: CABTHER_RS04155
   KEGG R04208

10. IMP:NAD+ oxidoreductase, EC 1.1.1.205
   H2O + NAD + IMP ⇌ NADH + H+ + XMP  (cytosol)
   Genes: CABTHER_RS01565
   KEGG R01130

11. Xanthosine-5'-phosphate:L-glutamine amido-ligase (AMP-forming), EC 6.3.5.2
   H2O + ATP + L-Glutamine + XMP → PPi + AMP + L-Glutamate + 3 H+ + GMP  (cytosol)
   Genes: CABTHER_RS06940 and CABTHER_RS14900 and CABTHER_RS16125
   KEGG R01231

12. ATP:GMP phosphotransferase, EC 2.7.4.8
   ATP + H+ + GMP ⇌ ADP + GDP  (cytosol)
   Genes: CABTHER_RS02845
   KEGG R00332

13. Deoxyinosine:orthophosphate ribosyltransferase, EC 2.4.2.1, 2.4.2.4
   Phosphate + Deoxyinosine ⇌ HYXN + deoxyribose-1-phosphate  (cytosol)
   Genes: CABTHER_RS06530
   KEGG R02748

14. Deoxyadenosine:orthophosphate ribosyltransferase, EC 2.4.2.1
   Phosphate + Deoxyadenosine ⇌ Adenine + deoxyribose-1-phosphate  (cytosol)
   Genes: CABTHER_RS06530
   KEGG R02557

15. AMP:diphosphate phospho-D-ribosyltransferase, EC 2.4.2.7, 2.4.2.8
   PRPP + Adenine → PPi + AMP + H+  (cytosol)
   Genes: CABTHER_RS12025
   KEGG R00190

16. Adenosine:phosphate alpha-D-ribosyltransferase, EC 2.4.2.1
   Phosphate + Adenosine ⇌ Adenine + Ribose 1-phosphate  (cytosol)
   Genes: CABTHER_RS06530
   KEGG R01561

17. guanosine:phosphate alpha-D-ribosyltransferase, EC 2.4.2.1, 2.4.2.15
   Phosphate + Guanosine ⇌ Guanine + Ribose 1-phosphate  (cytosol)
   Genes: CABTHER_RS06530
   KEGG R02147

18. GMP:diphosphate 5-phospho-alpha-D-ribosyltransferase, EC 2.4.2.22, 2.4.2.7, 2.4.2.8
   PRPP + Guanine → PPi + H+ + GMP  (cytosol)
   Genes: CABTHER_RS02795
   KEGG R01229

19. Deoxyguanosine:orthophosphate ribosyltransferase, EC 2.4.2.1, 2.4.2.4
   Phosphate + Deoxyguanosine ⇌ Guanine + deoxyribose-1-phosphate  (cytosol)
   Genes: CABTHER_RS06530
   KEGG R01969

20. Xanthosine:orthophosphate ribosyltransferase, EC 2.4.2.-, 2.4.2.1
   Phosphate + Xanthosine ⇌ XAN + Ribose 1-phosphate  (cytosol)
   Genes: CABTHER_RS06530
   KEGG R02297

21. XMP:pyrophosphate phosphoribosyltransferase, EC 2.4.2.22, 2.4.2.8
   PRPP + XAN → PPi + H+ + XMP  (cytosol)
   Genes: CABTHER_RS02795
   KEGG R02142

22. 1-(5-Phospho-D-ribosyl)-5-amino-4-imidazolecarboxylate carboxy-lyase, EC 4.1.1.21
   H+ + 5'-Phosphoribosyl-4-carboxy-5-aminoimidazole → CO2 + AIR  (cytosol)
   Genes: (CABTHER_RS14485 and CABTHER_RS11910) or CABTHER_RS14485 or CABTHER_RS11910
   KEGG R04209

23. rxn04457
   5-Hydroxy-2-oxo-4-ureido-2,5-dihydro-1H-imidazole-5-carboxylate → CO2 + (R)-Allantoin  (cytosol)
   KEGG R06605

24. 5-phosphoribosylamine:diphosphate phospho-alpha-D-ribosyltransferase (glutamate-amidating), EC 2.4.2.14
   H2O + L-Glutamine + PRPP → PPi + L-Glutamate + H+ + 5-Phosphoribosylamine  (cytosol)
   Genes: CABTHER_RS03065
   KEGG R01072

25. 5-Phospho-D-ribosylamine:glycine ligase (ADP-forming), EC 6.3.4.13
   ATP + Glycine + 5-Phosphoribosylamine → ADP + Phosphate + H+ + GAR  (cytosol)
   Genes: CABTHER_RS02120
   KEGG R04144

26. ATP:GDP phosphotransferase, EC 2.7.4.6
   ATP + GDP ⇌ ADP + GTP  (cytosol)
   Genes: CABTHER_RS01570
   KEGG R00330

27. ATP:(d)GMP phosphotransferase, EC 2.7.4.12, 2.7.4.8
   ATP + H+ + dGMP ⇌ ADP + dGDP  (cytosol)
   Genes: CABTHER_RS02845
   KEGG R02090

28. ATP:dGDP phosphotransferase, EC 2.7.4.6
   ATP + dGDP ⇌ ADP + dGTP  (cytosol)
   Genes: CABTHER_RS01570
   KEGG R01857

29. dGTP triphosphohydrolase, EC 3.1.5.1
   H2O + dGTP ⇌ Deoxyguanosine + Triphosphate  (cytosol)
   Genes: CABTHER_RS02700 and CABTHER_RS04875
   KEGG R01856

30. 1-(5-Phosphoribosyl)-5-amino-4-carboxyimidazole:L-aspartate ligase (ADP-forming), EC 6.3.2.6
   ATP + L-Aspartate + 5'-Phosphoribosyl-4-carboxy-5-aminoimidazole → ADP + Phosphate + H+ + SAICAR  (cytosol)
   Genes: CABTHER_RS08770
   KEGG R04591

31. 1-(5'-Phosphoribosyl)-5-amino-4-(N-succinocarboxamide)-imidazole AMP-lyase, EC 4.3.2.2
   SAICAR → H+ + Fumarate + AICAR  (cytosol)
   KEGG R04559

32. ATP:IDP phosphotransferase, EC 2.7.4.6
   ATP + IDP ⇌ ADP + ITP  (cytosol)
   Genes: CABTHER_RS01570
   KEGG R00722

33. ADPribose ribophosphohydrolase, EC 3.6.1.-, 3.6.1.13, 3.6.1.21
   H2O + ADPribose → AMP + 2 H+ + ribose-5-phosphate  (cytosol)
   Genes: CABTHER_RS05950 and CABTHER_RS04565
   KEGG R01054_C00117xC03736

34. 2'-Deoxyadenosine 5'-diphosphate:oxidized-thioredoxin 2'-oxidoreductase, EC 1.17.4.1
   ADP + trdrd → H2O + dADP + trdox  (cytosol)
   Genes: CABTHER_RS14075 or CABTHER_RS14070
   KEGG R02017

35. ATP:dADP phosphotransferase, EC 2.7.4.6
   ATP + dADP ⇌ ADP + dATP  (cytosol)
   Genes: CABTHER_RS01570
   KEGG R01137

36. ATP:GTP 3'-diphosphotransferase, EC 2.7.6.5
   ATP + GTP ⇌ AMP + 2 H+ + Guanosine 5'-triphosphate,3'-diphosphate  (cytosol)
   Genes: CABTHER_RS00555 or CABTHER_RS01000
   KEGG R00429

37. ATP diphosphate-lyase (cyclizing; 3',5'-cyclic-AMP-forming), EC 4.6.1.1
   ATP → PPi + H+ + cAMP  (cytosol)
   Genes: (CABTHER_RS11315 and CABTHER_RS09780 and CABTHER_RS10530 and CABTHER_RS15090 and CABTHER_RS13895 and CABTHER_RS04745 and CABTHER_RS15175) or (CABTHER_RS11315 and CABTHER_RS09780 and CABTHER_RS10530 and CABTHER_RS13895 and CABTHER_RS04745 and CABTHER_RS15175 and CABTHER_RS15090)
   KEGG R00089

38. 2'-Deoxyguanosine 5'-diphosphate:oxidized-thioredoxin 2'-oxidoreductase, EC 1.17.4.1
   GDP + trdrd → H2O + dGDP + trdox  (cytosol)
   Genes: CABTHER_RS14075 or CABTHER_RS14070
   KEGG R02019

39. 2'-Deoxyguanosine 5'-monophosphate phosphohydrolase, EC 3.1.3.5
   H2O + dGMP → Phosphate + Deoxyguanosine  (cytosol)
   KEGG R01968

40. ATP:adenosine 5'-phosphotransferase, EC 2.7.1.20, 2.7.1.74
   ATP + Adenosine → ADP + AMP + H+  (cytosol)
   KEGG R00185

Genes: CABTHER_RS02795, CABTHER_RS06530, CABTHER_RS14485, CABTHER_RS11910, CABTHER_RS06940, CABTHER_RS14900, CABTHER_RS16125, CABTHER_RS12025, CABTHER_RS03065, CABTHER_RS01570, CABTHER_RS11945, CABTHER_RS02700, CABTHER_RS04875, CABTHER_RS02845, CABTHER_RS08770, CABTHER_RS02560, CABTHER_RS05950, CABTHER_RS04565, CABTHER_RS02120, CABTHER_RS14075, CABTHER_RS14070, CABTHER_RS00555, CABTHER_RS01000, CABTHER_RS11315, CABTHER_RS09780, CABTHER_RS10530, CABTHER_RS15090, CABTHER_RS13895, CABTHER_RS04745, CABTHER_RS15175, CABTHER_RS04155, CABTHER_RS01565, CABTHER_RS08050, CABTHER_RS10970, CABTHER_RS00445, CABTHER_RS01825